One subsystem of blankName (QuantitativeBiology/ai-hackathon-humangem), a genome-scale metabolic model of Homo sapiens: 34 reactions and 10 genes.

1. calciol,NADPH-hemoprotein reductase:oxygen oxidoreductase (25-hydroxylating), EC 1.14.13.-
   H+ + NADPH + O2 + vitamin D3 -> calcidiol + H2O + NADP+  (mitochondria)
   Genes: CYP2E1 or CYP27A1
   Evidence: PMID 7937829

2. MAR02130, EC 1.14.13.-
   23s,25-dihydroxyvitamin D3 + H2O + NADP+ <-> calcidiol + H+ + NADPH + O2  (mitochondria)
   Genes: COQ6 or CYP2E1 or CYP4V2
   Evidence: PMID 11012668

3. MAR02138, EC 1.14.13.126
   calcidiol + H+ + NADPH + O2 -> (24R)-24,25-dihydroxycalciol + H2O + NADP+  (mitochondria)
   Genes: CYP24A1
   Evidence: PMID 12466393, 12485911

4. MAR02140, EC 1.14.13.126
   (24R)-24,25-dihydroxycalciol + H+ + NADH + O2 -> calcitetrol + H2O + NAD+  (mitochondria)
   Genes: CYP24A1

5. MAR02143, EC 1.14.13.-
   calcitetrol + H+ + NADPH + O2 -> 24-oxo-1alpha,25-dihydroxyvitamin D3 + 2 H2O + NADP+  (mitochondria)
   Genes: COQ6 or CYP2E1 or CYP4V2

6. MAR02145, EC 1.14.13.-
   24-oxo-1alpha,25-dihydroxyvitamin D3 + H+ + NADPH + O2 -> 24-oxo-1alpha,23,25-trihydroxyvitamin D3 + H2O + NADP+  (mitochondria)
   Genes: COQ6 or CYP2E1 or CYP4V2
   Evidence: PMID 11012668

7. MAR08006
   (24R)-24,25-dihydroxycalciol + H+ + NADPH + O2 -> calcitetrol + H2O + NADP+  (mitochondria)

8. MAR02767, EC 3.4.24.16
   (24R)-24,25-dihydroxycalciol + H+ + NADH + O2 -> 23S,25,26-trihydroxyvitamin D3 + H2O + NAD+  (mitochondria)
   Genes: CYP24A1
   Evidence: PMID 11012668

9. MAR02134, EC 1.14.13.-
   23S,25,26-trihydroxyvitamin D3 + O2 -> 25-hydroxyvitamin D3-26,23-lactol + H2O2  (mitochondria)
   Genes: COQ6 or CYP2E1 or CYP4V2
   Evidence: PMID 11012668

10. MAR02136, EC 1.14.13.-
   25-hydroxyvitamin D3-26,23-lactol + O2 -> 25-hydroxyvitamin D3-26,23-lactone + H2O2  (mitochondria)
   Genes: COQ6 or CYP2E1 or CYP4V2
   Evidence: PMID 11012668

11. calcidiol,adrenodoxin:oxygen oxidoreductase (1-hydroxylating)
   calcidiol + H+ + NADPH + O2 -> calcitriol + H2O + NADP+  (mitochondria)
   Genes: LRP2 and CUBN and CYP27B1 and GC

12. MAR02132, EC 1.14.13.-
   23s,25-dihydroxyvitamin D3 + H+ + NADH + O2 -> 23S,25,26-trihydroxyvitamin D3 + H2O + NAD+  (mitochondria)
   Genes: COQ6 or CYP2E1 or CYP4V2
   Evidence: PMID 11012668

13. MAR07996, EC 1.14.13.15
   H+ + NADPH + O2 + vitamin D2 -> 25-hydroxyvitamin D2 + H2O + NADP+  (mitochondria)
   Genes: CYP27A1

14. MAR07999, EC 1.14.13.126
   25-hydroxyvitamin D2 + H+ + NADPH + O2 -> 24R,25-dihyoxyvitamin D2 + H2O + NADP+  (mitochondria)
   Genes: CYP24A1

15. MAR08003
   24R,25-dihyoxyvitamin D2 + H+ + NADPH + O2 -> 1-alpha,24R,25-trihydroxyvitamin D2 + H2O + NADP+  (mitochondria)

16. MAR08004
   25-hydroxyvitamin D2 + H+ + NADPH + O2 -> 1-alpha,25-dihydroxyvitamin D2 + H2O + NADP+  (mitochondria)
   Genes: LRP2 and CUBN and CYP27B1 and GC

17. MAR08005
   1-alpha,25-dihydroxyvitamin D2 + H+ + NADPH + O2 -> 1-alpha,24R,25-trihydroxyvitamin D2 + H2O + NADP+  (mitochondria)

18. MAR08012
   lumisterol 3 <-> previtamin D3  (cytosol)

19. MAR08011
   previtamin D3 <-> provitamin D3  (cytosol)

20. MAR02114
   provitamin D3 -> vitamin D3  (cytosol)

21. calciol,NADPH-hemoprotein reductase:oxygen oxidoreductase (25-hydroxylating), EC 1.14.13.159
   H+ + NADPH + O2 + vitamin D3 -> calcidiol + H2O + NADP+  (cytosol)
   Genes: CYP2R1
   Evidence: PMID 15465040, 7937829

22. calcidiol,adrenodoxin:oxygen oxidoreductase (1-hydroxylating), EC 1.14.13.13
   calcidiol + H+ + NADPH + O2 -> calcitriol + H2O + NADP+  (cytosol)
   Genes: LRP2 and CUBN and CYP27B1 and GC
   Evidence: PMID 11856765, 12855575

23. MAR02129, EC 1.14.13.-
   calcidiol + H+ + NADPH + O2 -> 23s,25-dihydroxyvitamin D3 + H2O + NADP+  (cytosol)
   Genes: COQ6 or CYP2E1 or CYP4V2
   Evidence: PMID 11012668

24. MAR02131, EC 1.14.13.-
   23s,25-dihydroxyvitamin D3 + H+ + NADH + O2 -> 23S,25,26-trihydroxyvitamin D3 + H2O + NAD+  (cytosol)
   Genes: COQ6 or CYP2E1 or CYP4V2
   Evidence: PMID 11012668

25. MAR02133, EC 1.14.13.-
   23S,25,26-trihydroxyvitamin D3 + O2 -> 25-hydroxyvitamin D3-26,23-lactol + H2O2  (cytosol)
   Genes: COQ6 or CYP2E1 or CYP4V2
   Evidence: PMID 11012668

26. MAR02135, EC 1.14.13.-
   25-hydroxyvitamin D3-26,23-lactol + O2 -> 25-hydroxyvitamin D3-26,23-lactone + H2O2  (cytosol)
   Genes: COQ6 or CYP2E1 or CYP4V2
   Evidence: PMID 11012668

27. MAR02137, EC 1.14.13.126
   calcidiol + H+ + NADPH + O2 -> (24R)-24,25-dihydroxycalciol + H2O + NADP+  (cytosol)
   Genes: CYP24A1
   Evidence: PMID 12466393, 12485911

28. MAR02139, EC 1.14.13.126
   (24R)-24,25-dihydroxycalciol + H+ + NADH + O2 -> calcitetrol + H2O + NAD+  (cytosol)
   Genes: CYP24A1

29. MAR02142, EC 1.14.13.-
   calcitetrol + H+ + NADPH + O2 -> 24-oxo-1alpha,25-dihydroxyvitamin D3 + 2 H2O + NADP+  (cytosol)
   Genes: COQ6 or CYP2E1 or CYP4V2

30. MAR02144, EC 1.14.13.-
   24-oxo-1alpha,25-dihydroxyvitamin D3 + H+ + NADPH + O2 -> 24-oxo-1alpha,23,25-trihydroxyvitamin D3 + H2O + NADP+  (cytosol)
   Genes: COQ6 or CYP2E1 or CYP4V2
   Evidence: PMID 11012668

31. MAR08014
   previtamin D3 <-> vitamin D3  (cytosol)

32. MAR08013
   previtamin D3 <-> tachysterol 3  (cytosol)

33. MAR03435, EC 2.3.1.16
   NADPH + O2 + 24,25,26,27-Tetranor-23-Oxo-Hydroxyvitamin D3 -> calcitroic acid + H2O + NADP+  (cytosol)
   Evidence: PMID 11012668

34. MAR03436
   NADPH + O2 + 24,25,26,27-Tetranor-23-Oxo-Hydroxyvitamin D3 -> calcitroic acid + H2O + NADP+  (mitochondria)
   Genes: CYP24A1
   Evidence: PMID 11012668

Subsystem: Vitamin D metabolism